modelPP_PHO (edkerk/pcSecYeastSpecies): Reactions with no subsystem (part 82 of 129)
Organism: Komagataella phaffii GS115
18092 reactions and 849 genes.

14465. PAS_chr4_0284_Post_translation_PSTA_sec_RAC_complex
   PAS_chr4_0284_peptide => PAS_chr4_0284_translocate_1  (cytoplasm)

14466. PAS_chr4_0284_Post_translation_PSTA_sec_Ssa1_Ydj1_Snl1_complex
   H2O + ATP + PAS_chr4_0284_translocate_1 => H+ + Phosphate + ADP + PAS_chr4_0284_translocate_2  (cytoplasm)

14467. PAS_chr4_0284_Post_translation_PSTA_sec_SEC61SEC63C_complex
   PAS_chr4_0284_translocate_2 => PAS_chr4_0284_translocate_3  (cytoplasm)

14468. PAS_chr4_0285 folding into c (PAS_chr4_0285_folding_c)
   PAS_chr4_0285_peptide => PAS_chr4_0285_folding  (cytoplasm)

14469. PAS_chr4_0285 Misfolding (PAS_chr4_0285_misfold_c)
   PAS_chr4_0285_folding => PAS_chr4_0285_misfolding  (cytoplasm)

14470. PAS_chr4_0285 Misfolding (PAS_chr4_0285_degradation_misfolding_c)
   PAS_chr4_0285_misfolding => PAS_chr4_0285_subunit  (cytoplasm)

14471. r_PAS_chr4_0285_subunit_degradation
   406 H2O + 406 ATP + PAS_chr4_0285_subunit => 406 H+ + 406 Phosphate + 8 L-Glutamine + 28 L-Glutamate + 406 ADP + 7 L-Methionine + 22 L-Serine + 28 L-Alanine + 21 L-Aspartate + 23 Glycine + 14 L-Asparagine + 10 L-Arginine + 2 L-Tryptophan + 10 L-Phenylalanine + 24 L-Lysine + 6 L-Tyrosine + 14 L-Threonine + 3 L-Cysteine + 36 L-Leucine + 4 L-Histidine + 23 L-Valine + 9 L-Proline + 22 L-Isoleucine  (cytoplasm)

14472. PAS_chr4_0287_Post_translation_PSTA_sec_RAC_complex
   PAS_chr4_0287_peptide => PAS_chr4_0287_translocate_1  (cytoplasm)

14473. PAS_chr4_0287_Post_translation_PSTA_sec_Ssa1_Ydj1_Snl1_complex
   H2O + ATP + PAS_chr4_0287_translocate_1 => H+ + Phosphate + ADP + PAS_chr4_0287_translocate_2  (cytoplasm)

14474. PAS_chr4_0287_Post_translation_PSTA_sec_SEC61SEC63C_complex
   PAS_chr4_0287_translocate_2 => PAS_chr4_0287_translocate_3  (cytoplasm)

14475. PAS_chr4_0287_ERNG_NG_OSTC_complex ER N-glycosylation (PAS_chr4_0287_ERNG_NG_sec_OSTC_complex)
   (Glc)3(GlcNAc)2(Man)9(PP-Dol)1 + PAS_chr4_0287 => Dolichyl phosphate + PAS_chr4_0287_G3M9  (endoplasmic reticulum)

14476. PAS_chr4_0287_ERNG_FLI_NG_Cwh41p_complex ER Glycan trimming I (PAS_chr4_0287_ERNG_FLI_NG_sec_Cwh41p_complex)
   H2O + PAS_chr4_0287_G3M9 => D-Glucose + PAS_chr4_0287_G2M9  (endoplasmic reticulum)

14477. PAS_chr4_0287_ERNG_FLII_NG_Rot2p_complex ER Glycan trimming II (PAS_chr4_0287_ERNG_FLII_NG_sec_Rot2p_complex)
   H2O + PAS_chr4_0287_G2M9 => D-Glucose + PAS_chr4_0287_G1M9  (endoplasmic reticulum)

14478. PAS_chr4_0287_ERNG_FLIII_NG_Rot2p_complex ER Glycan trimming III (PAS_chr4_0287_ERNG_FLIII_NG_sec_Rot2p_complex)
   H2O + PAS_chr4_0287_G1M9 => D-Glucose + PAS_chr4_0287_M9  (endoplasmic reticulum)

14479. PAS_chr4_0287_ERNG_FLIV_NG_Mns1p_complex ER demanosylation I (PAS_chr4_0287_ERNG_FLIV_NG_sec_Mns1p_complex)
   H2O + PAS_chr4_0287_M9 => D-Mannose + PAS_chr4_0287_M8  (endoplasmic reticulum)

14480. PAS_chr4_0287_M8_COPII_TransM_ERGL1B_sec_Sec12p_Sar1p_Sec23p_Sec24p_Bet1p_Bos1p_complex Pre budding complex forming for soluble proteins (PAS_chr4_0287_COPII_TransM_ERGL1B_sec_Sec12p_Sar1p_Sec23p_Sec24p_Bet1p_Bos1p_complex)
   H2O + GTP + PAS_chr4_0287_M8 => Phosphate + H+ + GDP + PAS_chr4_0287_M8_COP_coated  (endoplasmic reticulum)

14481. PAS_chr4_0287_M8_COPII_TransM_ERGL1B_sec_Sec12p_Sar1p_Shl23p_Lst1p_Bet1p_Bos1p_complex Pre budding complex forming for soluble proteins (PAS_chr4_0287_COPII_TransM_ERGL1B_sec_Sec12p_Sar1p_Shl23p_Lst1p_Bet1p_Bos1p_complex)
   H2O + GTP + PAS_chr4_0287_M8 => Phosphate + H+ + GDP + PAS_chr4_0287_M8_COP_coated  (endoplasmic reticulum)

14482. PAS chr4 0287 M9 ERAD misfold sec Kar2p complex (PAS_chr4_0287_misfold_ERAD_sec_Kar2p_complex)
   15 ATP + 15 H2O + PAS_chr4_0287_M9 => 15 ADP + 15 Phosphate + 15 H+ + PAS_chr4_0287_M9_misf  (endoplasmic reticulum)

14483. PAS chr4 0287 M9 ERAD2B (PAS_chr4_0287_ERAD2B)
   PAS_chr4_0287_M9_misf => PAS_chr4_0287_M9_misf_G1  (endoplasmic reticulum)

14484. PAS_chr4_0287_M9_ER demanosylation_s_ERAD3A_sec_Mns1p_complex (PAS_chr4_0287_ERAD3A_sec_Mns1p_complex)
   H2O + PAS_chr4_0287_M9_misf_G1 => D-Mannose + PAS_chr4_0287_M9_misf_G2  (endoplasmic reticulum)

14485. PAS_chr4_0287_M9_ERNG_FL_NG_Htm1p_Pdi1P complex ER demanosylation (PAS_chr4_0287_ERAD4A_sec_Mnl1p_Pdi1p_complex)
   H2O + PAS_chr4_0287_M9_misf_G2 => D-Mannose + PAS_chr4_0287_M9_misf_G3  (endoplasmic reticulum)

14486. PAS chr4 0287 M9 GPImisfoldII (PAS_chr4_0287_ERAD5B)
   PAS_chr4_0287_M9_misf_G3 => PAS_chr4_0287_M9_misf_G4  (endoplasmic reticulum)

14487. PAS_chr4_0287_M9_Survaliancecplx formation of misfoled protein_Yos9p_Hrd3p_Hrd1p_Usa1p_Der1p (PAS_chr4_0287_ERADL_sec_Ubc6p_Ubc7p_Yos9p_Hrd1p_Hrd3p_Der1p_Usa1p_complex)
   PAS_chr4_0287_M9_misf_G4 => PAS_chr4_0287_M9_misf_G5  (endoplasmic reticulum)

14488. PAS chr4 0287 M9 cycle accumulation (PAS_chr4_0287_cycle_accumulation)
   PAS_chr4_0287_M9_misf => PAS_chr4_0287_M9_misf2  (endoplasmic reticulum)

14489. PAS chr4 0287 M9 cycle accumulation sec acc kar2p complex (PAS_chr4_0287_cycle_accumulation_sec_acc_Kar2p_complex)
   150 ATP + 150 H2O + PAS_chr4_0287_M9_misf2 => 150 ADP + 150 Phosphate + 150 H+ + PAS_chr4_0287_M9_misfolding_acc  (endoplasmic reticulum)

14490. PAS_chr4_0294 folding into c (PAS_chr4_0294_folding_c)
   PAS_chr4_0294_peptide => PAS_chr4_0294_folding  (cytoplasm)

14491. PAS_chr4_0294 Misfolding (PAS_chr4_0294_misfold_c)
   PAS_chr4_0294_folding => PAS_chr4_0294_misfolding  (cytoplasm)

14492. PAS_chr4_0294 Misfolding (PAS_chr4_0294_degradation_misfolding_c)
   PAS_chr4_0294_misfolding => PAS_chr4_0294_subunit  (cytoplasm)

14493. r_PAS_chr4_0294_subunit_degradation
   473 H2O + 473 ATP + PAS_chr4_0294_subunit => 473 H+ + 473 Phosphate + 12 L-Glutamine + 14 L-Glutamate + 473 ADP + 10 L-Methionine + 34 L-Serine + 41 L-Alanine + 19 L-Aspartate + 26 Glycine + 14 L-Asparagine + 10 L-Arginine + 4 L-Tryptophan + 16 L-Phenylalanine + 14 L-Lysine + 6 L-Tyrosine + 25 L-Threonine + 3 L-Cysteine + 41 L-Leucine + 6 L-Histidine + 28 L-Valine + 22 L-Proline + 20 L-Isoleucine  (cytoplasm)

14494. PAS_chr4_0300 folding into c (PAS_chr4_0300_folding_c)
   PAS_chr4_0300_peptide => PAS_chr4_0300_folding  (cytoplasm)

14495. PAS_chr4_0300 Misfolding (PAS_chr4_0300_misfold_c)
   PAS_chr4_0300_folding => PAS_chr4_0300_misfolding  (cytoplasm)

14496. PAS_chr4_0300 Misfolding (PAS_chr4_0300_degradation_misfolding_c)
   PAS_chr4_0300_misfolding => PAS_chr4_0300_subunit  (cytoplasm)

14497. r_PAS_chr4_0300_subunit_degradation
   549 H2O + 549 ATP + PAS_chr4_0300_subunit => 549 H+ + 549 Phosphate + 20 L-Glutamine + 33 L-Glutamate + 549 ADP + 10 L-Methionine + 21 L-Serine + 39 L-Alanine + 36 L-Aspartate + 24 Glycine + 20 L-Asparagine + 22 L-Arginine + L-Tryptophan + 13 L-Phenylalanine + 34 L-Lysine + 6 L-Tyrosine + 22 L-Threonine + 2 L-Cysteine + 47 L-Leucine + 3 L-Histidine + 29 L-Valine + 17 L-Proline + 25 L-Isoleucine  (cytoplasm)

14498. PAS_chr4_0314 folding into c (PAS_chr4_0314_folding_c)
   PAS_chr4_0314_peptide => PAS_chr4_0314_folding  (cytoplasm)

14499. PAS_chr4_0314 Misfolding (PAS_chr4_0314_misfold_c)
   PAS_chr4_0314_folding => PAS_chr4_0314_misfolding  (cytoplasm)

14500. PAS_chr4_0314 Misfolding (PAS_chr4_0314_degradation_misfolding_c)
   PAS_chr4_0314_misfolding => PAS_chr4_0314_subunit  (cytoplasm)

14501. r_PAS_chr4_0314_subunit_degradation
   782 H2O + 782 ATP + PAS_chr4_0314_subunit => 782 H+ + 782 Phosphate + 21 L-Glutamine + 37 L-Glutamate + 782 ADP + 19 L-Methionine + 37 L-Serine + 40 L-Alanine + 31 L-Aspartate + 37 Glycine + 35 L-Asparagine + 25 L-Arginine + 3 L-Tryptophan + 27 L-Phenylalanine + 38 L-Lysine + 18 L-Tyrosine + 33 L-Threonine + 10 L-Cysteine + 60 L-Leucine + 19 L-Histidine + 42 L-Valine + 28 L-Proline + 43 L-Isoleucine  (cytoplasm)

14502. PAS_chr4_0330 folding into c (PAS_chr4_0330_folding_c)
   PAS_chr4_0330_peptide => PAS_chr4_0330_folding  (cytoplasm)

14503. PAS_chr4_0330 Misfolding (PAS_chr4_0330_misfold_c)
   PAS_chr4_0330_folding => PAS_chr4_0330_misfolding  (cytoplasm)

14504. PAS_chr4_0330 Misfolding (PAS_chr4_0330_degradation_misfolding_c)
   PAS_chr4_0330_misfolding => PAS_chr4_0330_subunit  (cytoplasm)

14505. r_PAS_chr4_0330_subunit_degradation
   574 H2O + 574 ATP + PAS_chr4_0330_subunit => 574 H+ + 574 Phosphate + 10 L-Glutamine + 31 L-Glutamate + 574 ADP + 3 L-Methionine + 30 L-Serine + 46 L-Alanine + 22 L-Aspartate + 41 Glycine + 18 L-Asparagine + 13 L-Arginine + 3 L-Tryptophan + 24 L-Phenylalanine + 25 L-Lysine + 21 L-Tyrosine + 22 L-Threonine + 42 L-Leucine + 18 L-Histidine + 27 L-Valine + 23 L-Proline + 24 L-Isoleucine  (cytoplasm)

14506. PAS_chr4_0335 folding into c (PAS_chr4_0335_folding_c)
   PAS_chr4_0335_peptide => PAS_chr4_0335_folding  (cytoplasm)

14507. PAS_chr4_0335 Misfolding (PAS_chr4_0335_misfold_c)
   PAS_chr4_0335_folding => PAS_chr4_0335_misfolding  (cytoplasm)

14508. PAS_chr4_0335 Misfolding (PAS_chr4_0335_degradation_misfolding_c)
   PAS_chr4_0335_misfolding => PAS_chr4_0335_subunit  (cytoplasm)

14509. r_PAS_chr4_0335_subunit_degradation
   565 H2O + 565 ATP + PAS_chr4_0335_subunit => 565 H+ + 565 Phosphate + 19 L-Glutamine + 34 L-Glutamate + 565 ADP + 11 L-Methionine + 34 L-Serine + 24 L-Alanine + 20 L-Aspartate + 26 Glycine + 28 L-Asparagine + 14 L-Arginine + 2 L-Tryptophan + 28 L-Phenylalanine + 28 L-Lysine + 15 L-Tyrosine + 17 L-Threonine + 5 L-Cysteine + 43 L-Leucine + 13 L-Histidine + 39 L-Valine + 16 L-Proline + 20 L-Isoleucine  (cytoplasm)

14510. PAS_chr4_0336 folding into c (PAS_chr4_0336_folding_c)
   PAS_chr4_0336_peptide => PAS_chr4_0336_folding  (cytoplasm)

14511. PAS_chr4_0336 Misfolding (PAS_chr4_0336_misfold_c)
   PAS_chr4_0336_folding => PAS_chr4_0336_misfolding  (cytoplasm)

14512. PAS_chr4_0336 Misfolding (PAS_chr4_0336_degradation_misfolding_c)
   PAS_chr4_0336_misfolding => PAS_chr4_0336_subunit  (cytoplasm)

14513. r_PAS_chr4_0336_subunit_degradation
   461 H2O + 461 ATP + PAS_chr4_0336_subunit => 461 H+ + 461 Phosphate + 16 L-Glutamine + 25 L-Glutamate + 461 ADP + 3 L-Methionine + 25 L-Serine + 30 L-Alanine + 21 L-Aspartate + 18 Glycine + 19 L-Asparagine + 11 L-Arginine + 3 L-Tryptophan + 22 L-Phenylalanine + 27 L-Lysine + 10 L-Tyrosine + 24 L-Threonine + 33 L-Leucine + 7 L-Histidine + 26 L-Valine + 18 L-Proline + 18 L-Isoleucine  (cytoplasm)

14514. PAS_chr4_0338 folding into c (PAS_chr4_0338_folding_c)
   PAS_chr4_0338_peptide => PAS_chr4_0338_folding  (cytoplasm)

14515. PAS_chr4_0338 Misfolding (PAS_chr4_0338_misfold_c)
   PAS_chr4_0338_folding => PAS_chr4_0338_misfolding  (cytoplasm)

14516. PAS_chr4_0338 Misfolding (PAS_chr4_0338_degradation_misfolding_c)
   PAS_chr4_0338_misfolding => PAS_chr4_0338_subunit  (cytoplasm)

14517. r_PAS_chr4_0338_subunit_degradation
   334 H2O + 334 ATP + PAS_chr4_0338_subunit => 334 H+ + 334 Phosphate + 12 L-Glutamine + 19 L-Glutamate + 334 ADP + 8 L-Methionine + 13 L-Serine + 28 L-Alanine + 10 L-Aspartate + 30 Glycine + 11 L-Asparagine + 6 L-Arginine + 11 L-Phenylalanine + 16 L-Lysine + 5 L-Tyrosine + 15 L-Threonine + 2 L-Cysteine + 25 L-Leucine + 2 L-Histidine + 21 L-Valine + 10 L-Proline + 14 L-Isoleucine  (cytoplasm)

14518. PAS_chr4_0339 folding into c (PAS_chr4_0339_folding_c)
   PAS_chr4_0339_peptide => PAS_chr4_0339_folding  (cytoplasm)

14519. PAS_chr4_0339 Misfolding (PAS_chr4_0339_misfold_c)
   PAS_chr4_0339_folding => PAS_chr4_0339_misfolding  (cytoplasm)

14520. PAS_chr4_0339 Misfolding (PAS_chr4_0339_degradation_misfolding_c)
   PAS_chr4_0339_misfolding => PAS_chr4_0339_subunit  (cytoplasm)

14521. r_PAS_chr4_0339_subunit_degradation
   418 H2O + 418 ATP + PAS_chr4_0339_subunit => 418 H+ + 418 Phosphate + 13 L-Glutamine + 24 L-Glutamate + 418 ADP + 9 L-Methionine + 21 L-Serine + 16 L-Alanine + 21 L-Aspartate + 20 Glycine + 12 L-Asparagine + 12 L-Arginine + 10 L-Tryptophan + 18 L-Phenylalanine + 26 L-Lysine + 16 L-Tyrosine + 9 L-Threonine + 7 L-Cysteine + 26 L-Leucine + 7 L-Histidine + 27 L-Valine + 12 L-Proline + 17 L-Isoleucine  (cytoplasm)

14522. PAS_chr4_0341 folding into c (PAS_chr4_0341_folding_c)
   PAS_chr4_0341_peptide => PAS_chr4_0341_folding  (cytoplasm)

14523. PAS_chr4_0341 Misfolding (PAS_chr4_0341_misfold_c)
   PAS_chr4_0341_folding => PAS_chr4_0341_misfolding  (cytoplasm)

14524. PAS_chr4_0341 Misfolding (PAS_chr4_0341_degradation_misfolding_c)
   PAS_chr4_0341_misfolding => PAS_chr4_0341_subunit  (cytoplasm)

14525. r_PAS_chr4_0341_subunit_degradation
   400 H2O + 400 ATP + PAS_chr4_0341_subunit => 400 H+ + 400 Phosphate + 12 L-Glutamine + 13 L-Glutamate + 400 ADP + 3 L-Methionine + 13 L-Serine + 28 L-Alanine + 17 L-Aspartate + 31 Glycine + 17 L-Asparagine + 4 L-Arginine + 2 L-Tryptophan + 13 L-Phenylalanine + 20 L-Lysine + 9 L-Tyrosine + 20 L-Threonine + L-Cysteine + 23 L-Leucine + 10 L-Histidine + 28 L-Valine + 16 L-Proline + 29 L-Isoleucine  (cytoplasm)

14526. PAS_chr4_0342 signal peptide recognition (PAS_chr4_0342_co_translation_TC_sec_SRPC_complex)
   PAS_chr4_0342_peptide => PAS_chr4_0342_translocate_1  (cytoplasm)

14527. PAS_chr4_0342 signal peptide recognition (PAS_chr4_0342_co_translation_TC_sec_SRC_complex)
   PAS_chr4_0342_translocate_1 => PAS_chr4_0342_translocate_2  (cytoplasm)

14528. Biding of PAS_chr4_0342-SRPC-SRC to the translocator SEC61C SRCPC and SRC dissociation (PAS_chr4_0342_co_translation_TC_sec_SEC61C_complex)
   2 H2O + 2 GTP + PAS_chr4_0342_translocate_2 => H+ + 2 Phosphate + 2 GDP + PAS_chr4_0342_translocate_3  (cytoplasm)

14529. Biding of PAS_chr4_0342-SRPC-SRC to the translocator SEC61C alternative SRCPC and SRC dissociation (PAS_chr4_0342_co_translation_TC_sec_SSH1C_complex)
   2 H2O + 2 GTP + PAS_chr4_0342_translocate_2 => H+ + 2 Phosphate + 2 GDP + PAS_chr4_0342_translocate_3  (cytoplasm)

14530. PAS_chr4_0342_ERNG_NG_OSTC_complex ER N-glycosylation (PAS_chr4_0342_ERNG_NG_sec_OSTC_complex)
   8 (Glc)3(GlcNAc)2(Man)9(PP-Dol)1 + PAS_chr4_0342 => 8 Dolichyl phosphate + PAS_chr4_0342_G3M9  (endoplasmic reticulum)

14531. PAS_chr4_0342_ERNG_FLI_NG_Cwh41p_complex ER Glycan trimming I (PAS_chr4_0342_ERNG_FLI_NG_sec_Cwh41p_complex)
   8 H2O + PAS_chr4_0342_G3M9 => 8 D-Glucose + PAS_chr4_0342_G2M9  (endoplasmic reticulum)

14532. PAS_chr4_0342_ERNG_FLII_NG_Rot2p_complex ER Glycan trimming II (PAS_chr4_0342_ERNG_FLII_NG_sec_Rot2p_complex)
   8 H2O + PAS_chr4_0342_G2M9 => 8 D-Glucose + PAS_chr4_0342_G1M9  (endoplasmic reticulum)

14533. PAS_chr4_0342_ERNG_FLIII_NG_Rot2p_complex ER Glycan trimming III (PAS_chr4_0342_ERNG_FLIII_NG_sec_Rot2p_complex)
   8 H2O + PAS_chr4_0342_G1M9 => 8 D-Glucose + PAS_chr4_0342_M9  (endoplasmic reticulum)

14534. PAS_chr4_0342_ERNG_FLIV_NG_Mns1p_complex ER demanosylation I (PAS_chr4_0342_ERNG_FLIV_NG_sec_Mns1p_complex)
   8 H2O + PAS_chr4_0342_M9 => 8 D-Mannose + PAS_chr4_0342_M8  (endoplasmic reticulum)

14535. PAS_chr4_0342_M8_COPII_TransM_ERGL1B_sec_Sec12p_Sar1p_Sec23p_Sec24p_Bet1p_Bos1p_complex Pre budding complex forming for soluble proteins (PAS_chr4_0342_COPII_TransM_ERGL1B_sec_Sec12p_Sar1p_Sec23p_Sec24p_Bet1p_Bos1p_complex)
   H2O + GTP + PAS_chr4_0342_M8 => Phosphate + H+ + GDP + PAS_chr4_0342_M8_COP_coated  (endoplasmic reticulum)

14536. PAS_chr4_0342_M8_COPII_TransM_ERGL1B_sec_Sec12p_Sar1p_Shl23p_Lst1p_Bet1p_Bos1p_complex Pre budding complex forming for soluble proteins (PAS_chr4_0342_COPII_TransM_ERGL1B_sec_Sec12p_Sar1p_Shl23p_Lst1p_Bet1p_Bos1p_complex)
   H2O + GTP + PAS_chr4_0342_M8 => Phosphate + H+ + GDP + PAS_chr4_0342_M8_COP_coated  (endoplasmic reticulum)

14537. PAS chr4 0342 M9 ERAD misfold sec Kar2p complex (PAS_chr4_0342_misfold_ERAD_sec_Kar2p_complex)
   25 ATP + 25 H2O + PAS_chr4_0342_M9 => 25 ADP + 25 Phosphate + 25 H+ + PAS_chr4_0342_M9_misf  (endoplasmic reticulum)

14538. PAS chr4 0342 M9 ERAD2B (PAS_chr4_0342_ERAD2B)
   PAS_chr4_0342_M9_misf => PAS_chr4_0342_M9_misf_G1  (endoplasmic reticulum)

14539. PAS_chr4_0342_M9_ER demanosylation_s_ERAD3A_sec_Mns1p_complex (PAS_chr4_0342_ERAD3A_sec_Mns1p_complex)
   8 H2O + PAS_chr4_0342_M9_misf_G1 => 8 D-Mannose + PAS_chr4_0342_M9_misf_G2  (endoplasmic reticulum)

14540. PAS_chr4_0342_M9_ERNG_FL_NG_Htm1p_Pdi1P complex ER demanosylation (PAS_chr4_0342_ERAD4A_sec_Mnl1p_Pdi1p_complex)
   8 H2O + PAS_chr4_0342_M9_misf_G2 => 8 D-Mannose + PAS_chr4_0342_M9_misf_G3  (endoplasmic reticulum)

14541. PAS chr4 0342 M9 GPImisfoldII (PAS_chr4_0342_ERAD5B)
   PAS_chr4_0342_M9_misf_G3 => PAS_chr4_0342_M9_misf_G4  (endoplasmic reticulum)

14542. PAS_chr4_0342_M9_Survaliancecplx formation of misfoled protein_Yos9p_Hrd3p_Hrd1p_Usa1p_Der1p (PAS_chr4_0342_ERADL_sec_Ubc6p_Ubc7p_Yos9p_Hrd1p_Hrd3p_Der1p_Usa1p_complex)
   PAS_chr4_0342_M9_misf_G4 => PAS_chr4_0342_M9_misf_G5  (endoplasmic reticulum)

14543. PAS chr4 0342 M9 cycle accumulation (PAS_chr4_0342_cycle_accumulation)
   PAS_chr4_0342_M9_misf => PAS_chr4_0342_M9_misf2  (endoplasmic reticulum)

14544. PAS chr4 0342 M9 cycle accumulation sec acc kar2p complex (PAS_chr4_0342_cycle_accumulation_sec_acc_Kar2p_complex)
   250 ATP + 250 H2O + PAS_chr4_0342_M9_misf2 => 250 ADP + 250 Phosphate + 250 H+ + PAS_chr4_0342_M9_misfolding_acc  (endoplasmic reticulum)

14545. PAS_chr4_0343 folding into c (PAS_chr4_0343_folding_c)
   PAS_chr4_0343_peptide => PAS_chr4_0343_folding  (cytoplasm)

14546. PAS_chr4_0343 Misfolding (PAS_chr4_0343_misfold_c)
   PAS_chr4_0343_folding => PAS_chr4_0343_misfolding  (cytoplasm)

14547. PAS_chr4_0343 Misfolding (PAS_chr4_0343_degradation_misfolding_c)
   PAS_chr4_0343_misfolding => PAS_chr4_0343_subunit  (cytoplasm)

14548. r_PAS_chr4_0343_subunit_degradation
   341 H2O + 341 ATP + PAS_chr4_0343_subunit => 341 H+ + 341 Phosphate + 19 L-Glutamine + 17 L-Glutamate + 341 ADP + 3 L-Methionine + 22 L-Serine + 14 L-Alanine + 18 L-Aspartate + 24 Glycine + 9 L-Asparagine + 9 L-Arginine + 7 L-Tryptophan + 10 L-Phenylalanine + 16 L-Lysine + 5 L-Tyrosine + 12 L-Threonine + 5 L-Cysteine + 26 L-Leucine + 7 L-Histidine + 23 L-Valine + 4 L-Proline + 14 L-Isoleucine  (cytoplasm)

14549. PAS_chr4_0344 folding into c (PAS_chr4_0344_folding_c)
   PAS_chr4_0344_peptide => PAS_chr4_0344_folding  (cytoplasm)

14550. PAS_chr4_0344 Misfolding (PAS_chr4_0344_misfold_c)
   PAS_chr4_0344_folding => PAS_chr4_0344_misfolding  (cytoplasm)

14551. PAS_chr4_0344 Misfolding (PAS_chr4_0344_degradation_misfolding_c)
   PAS_chr4_0344_misfolding => PAS_chr4_0344_subunit  (cytoplasm)

14552. r_PAS_chr4_0344_subunit_degradation
   395 H2O + 395 ATP + PAS_chr4_0344_subunit => 395 H+ + 395 Phosphate + 6 L-Glutamine + 29 L-Glutamate + 395 ADP + 7 L-Methionine + 21 L-Serine + 21 L-Alanine + 19 L-Aspartate + 19 Glycine + 18 L-Asparagine + 13 L-Arginine + 4 L-Tryptophan + 8 L-Phenylalanine + 21 L-Lysine + 15 L-Tyrosine + 18 L-Threonine + 7 L-Cysteine + 26 L-Leucine + 6 L-Histidine + 20 L-Valine + 14 L-Proline + 13 L-Isoleucine  (cytoplasm)

14553. PAS_chr4_0347_Post_translation_PSTA_sec_RAC_complex
   PAS_chr4_0347_peptide => PAS_chr4_0347_translocate_1  (cytoplasm)

14554. PAS_chr4_0347_Post_translation_PSTA_sec_Ssa1_Ydj1_Snl1_complex
   H2O + ATP + PAS_chr4_0347_translocate_1 => H+ + Phosphate + ADP + PAS_chr4_0347_translocate_2  (cytoplasm)

14555. PAS_chr4_0347_Post_translation_PSTA_sec_SEC61SEC63C_complex
   PAS_chr4_0347_translocate_2 => PAS_chr4_0347_translocate_3  (cytoplasm)

14556. PAS_chr4_0352 folding into c (PAS_chr4_0352_folding_c)
   PAS_chr4_0352_peptide => PAS_chr4_0352_folding  (cytoplasm)

14557. PAS_chr4_0352 Misfolding (PAS_chr4_0352_misfold_c)
   PAS_chr4_0352_folding => PAS_chr4_0352_misfolding  (cytoplasm)

14558. PAS_chr4_0352 Misfolding (PAS_chr4_0352_degradation_misfolding_c)
   PAS_chr4_0352_misfolding => PAS_chr4_0352_subunit  (cytoplasm)

14559. r_PAS_chr4_0352_subunit_degradation
   963 H2O + 963 ATP + PAS_chr4_0352_subunit => 963 H+ + 963 Phosphate + 20 L-Glutamine + 43 L-Glutamate + 963 ADP + 8 L-Methionine + 68 L-Serine + 42 L-Alanine + 43 L-Aspartate + 47 Glycine + 38 L-Asparagine + 30 L-Arginine + 2 L-Tryptophan + 36 L-Phenylalanine + 52 L-Lysine + 29 L-Tyrosine + 46 L-Threonine + 12 L-Cysteine + 85 L-Leucine + 17 L-Histidine + 36 L-Valine + 36 L-Proline + 52 L-Isoleucine  (cytoplasm)

14560. PAS_chr4_0355_Post_translation_PSTA_sec_RAC_complex
   PAS_chr4_0355_peptide => PAS_chr4_0355_translocate_1  (cytoplasm)

14561. PAS_chr4_0355_Post_translation_PSTA_sec_Ssa1_Ydj1_Snl1_complex
   H2O + ATP + PAS_chr4_0355_translocate_1 => H+ + Phosphate + ADP + PAS_chr4_0355_translocate_2  (cytoplasm)

14562. PAS_chr4_0355_Post_translation_PSTA_sec_SEC61SEC63C_complex
   PAS_chr4_0355_translocate_2 => PAS_chr4_0355_translocate_3  (cytoplasm)

14563. PAS_chr4_0356 folding into c (PAS_chr4_0356_folding_c)
   PAS_chr4_0356_peptide => PAS_chr4_0356_folding  (cytoplasm)

14564. PAS_chr4_0356 Misfolding (PAS_chr4_0356_misfold_c)
   PAS_chr4_0356_folding => PAS_chr4_0356_misfolding  (cytoplasm)

14565. PAS_chr4_0356 Misfolding (PAS_chr4_0356_degradation_misfolding_c)
   PAS_chr4_0356_misfolding => PAS_chr4_0356_subunit  (cytoplasm)

14566. r_PAS_chr4_0356_subunit_degradation
   2133 H2O + 2133 ATP + PAS_chr4_0356_subunit => 2133 H+ + 2133 Phosphate + 51 L-Glutamine + 99 L-Glutamate + 2133 ADP + 28 L-Methionine + 147 L-Serine + 60 L-Alanine + 104 L-Aspartate + 87 Glycine + 118 L-Asparagine + 81 L-Arginine + 18 L-Tryptophan + 55 L-Phenylalanine + 103 L-Lysine + 41 L-Tyrosine + 121 L-Threonine + 20 L-Cysteine + 196 L-Leucine + 50 L-Histidine + 86 L-Valine + 67 L-Proline + 110 L-Isoleucine  (cytoplasm)

14567. PAS_chr4_0368_Post_translation_PSTA_sec_RAC_complex
   PAS_chr4_0368_peptide => PAS_chr4_0368_translocate_1  (cytoplasm)

14568. PAS_chr4_0368_Post_translation_PSTA_sec_Ssa1_Ydj1_Snl1_complex
   H2O + ATP + PAS_chr4_0368_translocate_1 => H+ + Phosphate + ADP + PAS_chr4_0368_translocate_2  (cytoplasm)

14569. PAS_chr4_0368_Post_translation_PSTA_sec_SEC61SEC63C_complex
   PAS_chr4_0368_translocate_2 => PAS_chr4_0368_translocate_3  (cytoplasm)

14570. PAS_chr4_0369 folding into c (PAS_chr4_0369_folding_c)
   PAS_chr4_0369_peptide => PAS_chr4_0369_folding  (cytoplasm)

14571. PAS_chr4_0369 Misfolding (PAS_chr4_0369_misfold_c)
   PAS_chr4_0369_folding => PAS_chr4_0369_misfolding  (cytoplasm)

14572. PAS_chr4_0369 Misfolding (PAS_chr4_0369_degradation_misfolding_c)
   PAS_chr4_0369_misfolding => PAS_chr4_0369_subunit  (cytoplasm)

14573. r_PAS_chr4_0369_subunit_degradation
   1378 H2O + 1378 ATP + PAS_chr4_0369_subunit => 1378 H+ + 1378 Phosphate + 30 L-Glutamine + 83 L-Glutamate + 1378 ADP + 9 L-Methionine + 106 L-Serine + 100 L-Alanine + 55 L-Aspartate + 60 Glycine + 32 L-Asparagine + 49 L-Arginine + 12 L-Tryptophan + 45 L-Phenylalanine + 54 L-Lysine + 41 L-Tyrosine + 51 L-Threonine + 4 L-Cysteine + 111 L-Leucine + 16 L-Histidine + 77 L-Valine + 63 L-Proline + 63 L-Isoleucine  (cytoplasm)

14574. PAS_chr4_0387 folding into c (PAS_chr4_0387_folding_c)
   PAS_chr4_0387_peptide => PAS_chr4_0387_folding  (cytoplasm)

14575. PAS_chr4_0387 Misfolding (PAS_chr4_0387_misfold_c)
   PAS_chr4_0387_folding => PAS_chr4_0387_misfolding  (cytoplasm)

14576. PAS_chr4_0387 Misfolding (PAS_chr4_0387_degradation_misfolding_c)
   PAS_chr4_0387_misfolding => PAS_chr4_0387_subunit  (cytoplasm)

14577. r_PAS_chr4_0387_subunit_degradation
   540 H2O + 540 ATP + PAS_chr4_0387_subunit => 540 H+ + 540 Phosphate + 15 L-Glutamine + 43 L-Glutamate + 540 ADP + 12 L-Methionine + 16 L-Serine + 29 L-Alanine + 25 L-Aspartate + 32 Glycine + 14 L-Asparagine + 31 L-Arginine + L-Tryptophan + 18 L-Phenylalanine + 29 L-Lysine + 8 L-Tyrosine + 21 L-Threonine + 2 L-Cysteine + 44 L-Leucine + 4 L-Histidine + 26 L-Valine + 18 L-Proline + 29 L-Isoleucine  (cytoplasm)

14578. PAS_chr4_0393 folding into c (PAS_chr4_0393_folding_c)
   PAS_chr4_0393_peptide => PAS_chr4_0393_folding  (cytoplasm)

14579. PAS_chr4_0393 Misfolding (PAS_chr4_0393_misfold_c)
   PAS_chr4_0393_folding => PAS_chr4_0393_misfolding  (cytoplasm)

14580. PAS_chr4_0393 Misfolding (PAS_chr4_0393_degradation_misfolding_c)
   PAS_chr4_0393_misfolding => PAS_chr4_0393_subunit  (cytoplasm)

14581. r_PAS_chr4_0393_subunit_degradation
   1426 H2O + 1426 ATP + PAS_chr4_0393_subunit => 1426 H+ + 1426 Phosphate + 42 L-Glutamine + 102 L-Glutamate + 1426 ADP + 24 L-Methionine + 66 L-Serine + 79 L-Alanine + 62 L-Aspartate + 63 Glycine + 40 L-Asparagine + 50 L-Arginine + 13 L-Tryptophan + 63 L-Phenylalanine + 92 L-Lysine + 50 L-Tyrosine + 56 L-Threonine + 14 L-Cysteine + 83 L-Leucine + 18 L-Histidine + 64 L-Valine + 52 L-Proline + 65 L-Isoleucine  (cytoplasm)

14582. PAS_chr4_0398_Post_translation_PSTA_sec_RAC_complex
   PAS_chr4_0398_peptide => PAS_chr4_0398_translocate_1  (cytoplasm)

14583. PAS_chr4_0398_Post_translation_PSTA_sec_Ssa1_Ydj1_Snl1_complex
   H2O + ATP + PAS_chr4_0398_translocate_1 => H+ + Phosphate + ADP + PAS_chr4_0398_translocate_2  (cytoplasm)

14584. PAS_chr4_0398_Post_translation_PSTA_sec_SEC61SEC63C_complex
   PAS_chr4_0398_translocate_2 => PAS_chr4_0398_translocate_3  (cytoplasm)

14585. PAS_chr4_0401 folding into c (PAS_chr4_0401_folding_c)
   PAS_chr4_0401_peptide => PAS_chr4_0401_folding  (cytoplasm)

14586. PAS_chr4_0401 Misfolding (PAS_chr4_0401_misfold_c)
   PAS_chr4_0401_folding => PAS_chr4_0401_misfolding  (cytoplasm)

14587. PAS_chr4_0401 Misfolding (PAS_chr4_0401_degradation_misfolding_c)
   PAS_chr4_0401_misfolding => PAS_chr4_0401_subunit  (cytoplasm)

14588. r_PAS_chr4_0401_subunit_degradation
   614 H2O + 614 ATP + PAS_chr4_0401_subunit => 614 H+ + 614 Phosphate + 16 L-Glutamine + 29 L-Glutamate + 614 ADP + 10 L-Methionine + 42 L-Serine + 21 L-Alanine + 32 L-Aspartate + 30 Glycine + 19 L-Asparagine + 16 L-Arginine + 6 L-Tryptophan + 24 L-Phenylalanine + 40 L-Lysine + 27 L-Tyrosine + 20 L-Threonine + 14 L-Cysteine + 58 L-Leucine + 10 L-Histidine + 19 L-Valine + 18 L-Proline + 23 L-Isoleucine  (cytoplasm)

14589. PAS_chr4_0405 folding into c (PAS_chr4_0405_folding_c)
   PAS_chr4_0405_peptide => PAS_chr4_0405_folding  (cytoplasm)

14590. PAS_chr4_0405 Misfolding (PAS_chr4_0405_misfold_c)
   PAS_chr4_0405_folding => PAS_chr4_0405_misfolding  (cytoplasm)

14591. PAS_chr4_0405 Misfolding (PAS_chr4_0405_degradation_misfolding_c)
   PAS_chr4_0405_misfolding => PAS_chr4_0405_subunit  (cytoplasm)

14592. r_PAS_chr4_0405_subunit_degradation
   447 H2O + 447 ATP + PAS_chr4_0405_subunit => 447 H+ + 447 Phosphate + 17 L-Glutamine + 29 L-Glutamate + 447 ADP + 13 L-Methionine + 29 L-Serine + 11 L-Alanine + 21 L-Aspartate + 23 Glycine + 21 L-Asparagine + 10 L-Arginine + 2 L-Tryptophan + 16 L-Phenylalanine + 23 L-Lysine + 9 L-Tyrosine + 18 L-Threonine + 5 L-Cysteine + 39 L-Leucine + 7 L-Histidine + 18 L-Valine + 13 L-Proline + 21 L-Isoleucine  (cytoplasm)

14593. sec_Get3_complex_formation
   PAS_chr4_0405_folding => sec_Get3_complex  (cytoplasm)

14594. PAS_chr4_0408 folding into c (PAS_chr4_0408_folding_c)
   PAS_chr4_0408_peptide => PAS_chr4_0408_folding  (cytoplasm)

14595. PAS_chr4_0408 Misfolding (PAS_chr4_0408_misfold_c)
   PAS_chr4_0408_folding => PAS_chr4_0408_misfolding  (cytoplasm)

14596. PAS_chr4_0408 Misfolding (PAS_chr4_0408_degradation_misfolding_c)
   PAS_chr4_0408_misfolding => PAS_chr4_0408_subunit  (cytoplasm)

14597. r_PAS_chr4_0408_subunit_degradation
   439 H2O + 439 ATP + PAS_chr4_0408_subunit => 439 H+ + 439 Phosphate + 16 L-Glutamine + 22 L-Glutamate + 439 ADP + 7 L-Methionine + 20 L-Serine + 17 L-Alanine + 24 L-Aspartate + 21 Glycine + 15 L-Asparagine + 15 L-Arginine + 2 L-Tryptophan + 7 L-Phenylalanine + 23 L-Lysine + 17 L-Tyrosine + 17 L-Threonine + 6 L-Cysteine + 27 L-Leucine + 11 L-Histidine + 36 L-Valine + 16 L-Proline + 20 L-Isoleucine  (cytoplasm)

14598. PAS_chr4_0415 folding into c (PAS_chr4_0415_folding_c)
   PAS_chr4_0415_peptide => PAS_chr4_0415_folding  (cytoplasm)

14599. PAS_chr4_0415 Misfolding (PAS_chr4_0415_misfold_c)
   PAS_chr4_0415_folding => PAS_chr4_0415_misfolding  (cytoplasm)

14600. PAS_chr4_0415 Misfolding (PAS_chr4_0415_degradation_misfolding_c)
   PAS_chr4_0415_misfolding => PAS_chr4_0415_subunit  (cytoplasm)

14601. r_PAS_chr4_0415_subunit_degradation
   611 H2O + 611 ATP + PAS_chr4_0415_subunit => 611 H+ + 611 Phosphate + 17 L-Glutamine + 30 L-Glutamate + 611 ADP + 14 L-Methionine + 30 L-Serine + 41 L-Alanine + 27 L-Aspartate + 35 Glycine + 19 L-Asparagine + 21 L-Arginine + 2 L-Tryptophan + 14 L-Phenylalanine + 33 L-Lysine + 21 L-Tyrosine + 25 L-Threonine + 4 L-Cysteine + 36 L-Leucine + 16 L-Histidine + 32 L-Valine + 22 L-Proline + 32 L-Isoleucine  (cytoplasm)

14602. PAS_chr4_0418 folding into c (PAS_chr4_0418_folding_c)
   PAS_chr4_0418_peptide => PAS_chr4_0418_folding  (cytoplasm)

14603. PAS_chr4_0418 Misfolding (PAS_chr4_0418_misfold_c)
   PAS_chr4_0418_folding => PAS_chr4_0418_misfolding  (cytoplasm)

14604. PAS_chr4_0418 Misfolding (PAS_chr4_0418_degradation_misfolding_c)
   PAS_chr4_0418_misfolding => PAS_chr4_0418_subunit  (cytoplasm)

14605. r_PAS_chr4_0418_subunit_degradation
   443 H2O + 443 ATP + PAS_chr4_0418_subunit => 443 H+ + 443 Phosphate + 10 L-Glutamine + 20 L-Glutamate + 443 ADP + 7 L-Methionine + 20 L-Serine + 30 L-Alanine + 21 L-Aspartate + 29 Glycine + 11 L-Asparagine + 17 L-Arginine + 2 L-Tryptophan + 14 L-Phenylalanine + 19 L-Lysine + 16 L-Tyrosine + 11 L-Threonine + 8 L-Cysteine + 33 L-Leucine + 11 L-Histidine + 19 L-Valine + 19 L-Proline + 25 L-Isoleucine  (cytoplasm)

14606. PAS_chr4_0422_Post_translation_PSTA_sec_RAC_complex
   PAS_chr4_0422_peptide => PAS_chr4_0422_translocate_1  (cytoplasm)

14607. PAS_chr4_0422_Post_translation_PSTA_sec_Ssa1_Ydj1_Snl1_complex
   H2O + ATP + PAS_chr4_0422_translocate_1 => H+ + Phosphate + ADP + PAS_chr4_0422_translocate_2  (cytoplasm)

14608. PAS_chr4_0422_Post_translation_PSTA_sec_SEC61SEC63C_complex
   PAS_chr4_0422_translocate_2 => PAS_chr4_0422_translocate_3  (cytoplasm)

14609. PAS_chr4_0433 folding into c (PAS_chr4_0433_folding_c)
   PAS_chr4_0433_peptide => PAS_chr4_0433_folding  (cytoplasm)

14610. PAS_chr4_0433 Misfolding (PAS_chr4_0433_misfold_c)
   PAS_chr4_0433_folding => PAS_chr4_0433_misfolding  (cytoplasm)

14611. PAS_chr4_0433 Misfolding (PAS_chr4_0433_degradation_misfolding_c)
   PAS_chr4_0433_misfolding => PAS_chr4_0433_subunit  (cytoplasm)

14612. r_PAS_chr4_0433_subunit_degradation
   388 H2O + 388 ATP + PAS_chr4_0433_subunit => 388 H+ + 388 Phosphate + 13 L-Glutamine + 28 L-Glutamate + 388 ADP + 2 L-Methionine + 16 L-Serine + 23 L-Alanine + 14 L-Aspartate + 19 Glycine + 7 L-Asparagine + 6 L-Arginine + 5 L-Tryptophan + 9 L-Phenylalanine + 31 L-Lysine + 17 L-Tyrosine + 20 L-Threonine + L-Cysteine + 33 L-Leucine + 4 L-Histidine + 20 L-Valine + 12 L-Proline + 20 L-Isoleucine  (cytoplasm)

14613. PAS_chr4_0437 folding into c (PAS_chr4_0437_folding_c)
   PAS_chr4_0437_peptide => PAS_chr4_0437_folding  (cytoplasm)

14614. PAS_chr4_0437 Misfolding (PAS_chr4_0437_misfold_c)
   PAS_chr4_0437_folding => PAS_chr4_0437_misfolding  (cytoplasm)

14615. PAS_chr4_0437 Misfolding (PAS_chr4_0437_degradation_misfolding_c)
   PAS_chr4_0437_misfolding => PAS_chr4_0437_subunit  (cytoplasm)

14616. r_PAS_chr4_0437_subunit_degradation
   388 H2O + 388 ATP + PAS_chr4_0437_subunit => 388 H+ + 388 Phosphate + 12 L-Glutamine + 19 L-Glutamate + 388 ADP + 6 L-Methionine + 23 L-Serine + 21 L-Alanine + 21 L-Aspartate + 11 Glycine + 20 L-Asparagine + 7 L-Arginine + 5 L-Tryptophan + 20 L-Phenylalanine + 22 L-Lysine + 12 L-Tyrosine + 20 L-Threonine + 5 L-Cysteine + 21 L-Leucine + 8 L-Histidine + 18 L-Valine + 11 L-Proline + 18 L-Isoleucine  (cytoplasm)

14617. PAS_chr4_0439_Post_translation_PSTA_sec_RAC_complex
   PAS_chr4_0439_peptide => PAS_chr4_0439_translocate_1  (cytoplasm)

14618. PAS_chr4_0439_Post_translation_PSTA_sec_Ssa1_Ydj1_Snl1_complex
   H2O + ATP + PAS_chr4_0439_translocate_1 => H+ + Phosphate + ADP + PAS_chr4_0439_translocate_2  (cytoplasm)

14619. PAS_chr4_0439_Post_translation_PSTA_sec_SEC61SEC63C_complex
   PAS_chr4_0439_translocate_2 => PAS_chr4_0439_translocate_3  (cytoplasm)

14620. PAS_chr4_0439_OG_EROG_Pmt2p_Pmt5p_Pmt1p_Pmt6p_Pmt4p_complex ER O-glycosylation (PAS_chr4_0439_OG_EROG_sec_Pmt2p_Pmt5p_Pmt1p_Pmt6p_Pmt4p_complex)
   2 Dolichyl phosphate D-mannose + PAS_chr4_0439 => 2 Dolichyl phosphate + PAS_chr4_0439_OG_M1  (endoplasmic reticulum)

14621. PAS chr4 0439 OG M1 ERAD misfold sec Kar2p complex (PAS_chr4_0439_misfold_ERAD_sec_Kar2p_complex)
   17 ATP + 17 H2O + PAS_chr4_0439_OG_M1 => 17 ADP + 17 Phosphate + 17 H+ + PAS_chr4_0439_OG_M1_misf  (endoplasmic reticulum)

14622. PAS chr4 0439 OG M1 ERAD2B (PAS_chr4_0439_ERAD2B)
   PAS_chr4_0439_OG_M1_misf => PAS_chr4_0439_OG_M1_misf_G1  (endoplasmic reticulum)

14623. PAS_chr4_0439_OG_M1_ER no real function3 (PAS_chr4_0439_ERAD3B)
   PAS_chr4_0439_OG_M1_misf_G1 => PAS_chr4_0439_OG_M1_misf_G2  (endoplasmic reticulum)

14624. PAS_chr4_0439_OG_M1_ER no real function4 (PAS_chr4_0439_ERAD4B)
   PAS_chr4_0439_OG_M1_misf_G2 => PAS_chr4_0439_OG_M1_misf_G3  (endoplasmic reticulum)

14625. PAS chr4 0439 OG M1 GPImisfoldII (PAS_chr4_0439_ERAD5B)
   PAS_chr4_0439_OG_M1_misf_G3 => PAS_chr4_0439_OG_M1_misf_G4  (endoplasmic reticulum)

14626. PAS_chr4_0439_OG_M1_Survaliancecplx formation of misfoled protein_Yos9p_Hrd3p_Hrd1p_Usa1p_Der1p (PAS_chr4_0439_ERADL_sec_Ubc6p_Ubc7p_Yos9p_Hrd1p_Hrd3p_Der1p_Usa1p_complex)
   PAS_chr4_0439_OG_M1_misf_G4 => PAS_chr4_0439_OG_M1_misf_G5  (endoplasmic reticulum)

14627. PAS chr4 0439 OG M1 cycle accumulation (PAS_chr4_0439_cycle_accumulation)
   PAS_chr4_0439_OG_M1_misf => PAS_chr4_0439_OG_M1_misf2  (endoplasmic reticulum)

14628. PAS chr4 0439 OG M1 cycle accumulation sec acc kar2p complex (PAS_chr4_0439_cycle_accumulation_sec_acc_Kar2p_complex)
   170 ATP + 170 H2O + PAS_chr4_0439_OG_M1_misf2 => 170 ADP + 170 Phosphate + 170 H+ + PAS_chr4_0439_OG_M1_misfolding_acc  (endoplasmic reticulum)

14629. PAS_chr4_0439_OG_M1_COPII_TransM_ERGL1B_sec_Sec12p_Sar1p_Sec23p_Sec24p_Bet1p_Bos1p_complex Pre budding complex forming for soluble proteins (PAS_chr4_0439_COPII_TransM_ERGL1B_sec_Sec12p_Sar1p_Sec23p_Sec24p_Bet1p_Bos1p_complex)
   H2O + GTP + PAS_chr4_0439_OG_M1 => Phosphate + H+ + GDP + PAS_chr4_0439_OG_M1_COP_coated  (endoplasmic reticulum)

14630. PAS_chr4_0439_OG_M1_COPII_TransM_ERGL1B_sec_Sec12p_Sar1p_Shl23p_Lst1p_Bet1p_Bos1p_complex Pre budding complex forming for soluble proteins (PAS_chr4_0439_COPII_TransM_ERGL1B_sec_Sec12p_Sar1p_Shl23p_Lst1p_Bet1p_Bos1p_complex)
   H2O + GTP + PAS_chr4_0439_OG_M1 => Phosphate + H+ + GDP + PAS_chr4_0439_OG_M1_COP_coated  (endoplasmic reticulum)

14631. PAS_chr4_0450 signal peptide recognition (PAS_chr4_0450_co_translation_TC_sec_SRPC_complex)
   PAS_chr4_0450_peptide => PAS_chr4_0450_translocate_1  (cytoplasm)

14632. PAS_chr4_0450 signal peptide recognition (PAS_chr4_0450_co_translation_TC_sec_SRC_complex)
   PAS_chr4_0450_translocate_1 => PAS_chr4_0450_translocate_2  (cytoplasm)

14633. Biding of PAS_chr4_0450-SRPC-SRC to the translocator SEC61C SRCPC and SRC dissociation (PAS_chr4_0450_co_translation_TC_sec_SEC61C_complex)
   2 H2O + 2 GTP + PAS_chr4_0450_translocate_2 => H+ + 2 Phosphate + 2 GDP + PAS_chr4_0450_translocate_3  (cytoplasm)

14634. Biding of PAS_chr4_0450-SRPC-SRC to the translocator SEC61C alternative SRCPC and SRC dissociation (PAS_chr4_0450_co_translation_TC_sec_SSH1C_complex)
   2 H2O + 2 GTP + PAS_chr4_0450_translocate_2 => H+ + 2 Phosphate + 2 GDP + PAS_chr4_0450_translocate_3  (cytoplasm)

14635. PAS_chr4_0450_ERNG_NG_OSTC_complex ER N-glycosylation (PAS_chr4_0450_ERNG_NG_sec_OSTC_complex)
   (Glc)3(GlcNAc)2(Man)9(PP-Dol)1 + PAS_chr4_0450 => Dolichyl phosphate + PAS_chr4_0450_G3M9  (endoplasmic reticulum)

14636. PAS_chr4_0450_ERNG_FLI_NG_Cwh41p_complex ER Glycan trimming I (PAS_chr4_0450_ERNG_FLI_NG_sec_Cwh41p_complex)
   H2O + PAS_chr4_0450_G3M9 => D-Glucose + PAS_chr4_0450_G2M9  (endoplasmic reticulum)

14637. PAS_chr4_0450_ERNG_FLII_NG_Rot2p_complex ER Glycan trimming II (PAS_chr4_0450_ERNG_FLII_NG_sec_Rot2p_complex)
   H2O + PAS_chr4_0450_G2M9 => D-Glucose + PAS_chr4_0450_G1M9  (endoplasmic reticulum)

14638. PAS_chr4_0450_ERNG_FLIII_NG_Rot2p_complex ER Glycan trimming III (PAS_chr4_0450_ERNG_FLIII_NG_sec_Rot2p_complex)
   H2O + PAS_chr4_0450_G1M9 => D-Glucose + PAS_chr4_0450_M9  (endoplasmic reticulum)

14639. PAS_chr4_0450_ERNG_FLIV_NG_Mns1p_complex ER demanosylation I (PAS_chr4_0450_ERNG_FLIV_NG_sec_Mns1p_complex)
   H2O + PAS_chr4_0450_M9 => D-Mannose + PAS_chr4_0450_M8  (endoplasmic reticulum)

14640. PAS_chr4_0450_M8_COPII_TransM_ERGL1B_sec_Sec12p_Sar1p_Sec23p_Sec24p_Bet1p_Bos1p_complex Pre budding complex forming for soluble proteins (PAS_chr4_0450_COPII_TransM_ERGL1B_sec_Sec12p_Sar1p_Sec23p_Sec24p_Bet1p_Bos1p_complex)
   H2O + GTP + PAS_chr4_0450_M8 => Phosphate + H+ + GDP + PAS_chr4_0450_M8_COP_coated  (endoplasmic reticulum)

14641. PAS_chr4_0450_M8_COPII_TransM_ERGL1B_sec_Sec12p_Sar1p_Shl23p_Lst1p_Bet1p_Bos1p_complex Pre budding complex forming for soluble proteins (PAS_chr4_0450_COPII_TransM_ERGL1B_sec_Sec12p_Sar1p_Shl23p_Lst1p_Bet1p_Bos1p_complex)
   H2O + GTP + PAS_chr4_0450_M8 => Phosphate + H+ + GDP + PAS_chr4_0450_M8_COP_coated  (endoplasmic reticulum)

14642. PAS chr4 0450 M9 ERAD misfold sec Kar2p complex (PAS_chr4_0450_misfold_ERAD_sec_Kar2p_complex)
   16 ATP + 16 H2O + PAS_chr4_0450_M9 => 16 ADP + 16 Phosphate + 16 H+ + PAS_chr4_0450_M9_misf  (endoplasmic reticulum)

14643. PAS chr4 0450 M9 ERAD2B (PAS_chr4_0450_ERAD2B)
   PAS_chr4_0450_M9_misf => PAS_chr4_0450_M9_misf_G1  (endoplasmic reticulum)

14644. PAS_chr4_0450_M9_ER demanosylation_s_ERAD3A_sec_Mns1p_complex (PAS_chr4_0450_ERAD3A_sec_Mns1p_complex)
   H2O + PAS_chr4_0450_M9_misf_G1 => D-Mannose + PAS_chr4_0450_M9_misf_G2  (endoplasmic reticulum)

14645. PAS_chr4_0450_M9_ERNG_FL_NG_Htm1p_Pdi1P complex ER demanosylation (PAS_chr4_0450_ERAD4A_sec_Mnl1p_Pdi1p_complex)
   H2O + PAS_chr4_0450_M9_misf_G2 => D-Mannose + PAS_chr4_0450_M9_misf_G3  (endoplasmic reticulum)

14646. PAS chr4 0450 M9 GPImisfoldII (PAS_chr4_0450_ERAD5B)
   PAS_chr4_0450_M9_misf_G3 => PAS_chr4_0450_M9_misf_G4  (endoplasmic reticulum)

14647. PAS chr4 0450 M9 sec Ubc6p Ubc7p Hrd1p Hrd3p Der1p complex (PAS_chr4_0450_ERADM_sec_Ubc6p_Ubc7p_Hrd1p_Hrd3p_Der1p_complex)
   PAS_chr4_0450_M9_misf_G4 => PAS_chr4_0450_M9_misf_G5  (endoplasmic reticulum)

14648. PAS chr4 0450 M9 ERADM2 sec Ubc6p Ubc7p Doa10p complex (PAS_chr4_0450_ERADM2_sec_Ubc6p_Ubc7p_Doa10p_complex)
   PAS_chr4_0450_M9_misf_G4 => PAS_chr4_0450_M9_misf_G5  (endoplasmic reticulum)